GMP synthesis in Arabidopsis thaliana
Subsystem of ArabidopsisCoreModel (ankueken/network_reduction_by_balanced_complexes), a genome-scale metabolic model of Arabidopsis thaliana. It holds 3 reactions and 5 genes.

reaction | equation | compartment | EC | gene rule | PMID
AMPDA_c: AMP deaminase | H+, proton + H2O, water + Adenosine 5-phosphate → Ammonia + Inosine 5-phosphate | cytosol | 3.5.4.6 | 2* (FAC1) | -
IMPDH_c: IMP dehydrogenase | H2O, water + NAD+ + Inosine 5-phosphate → NADH + Xanthosine 5-phosphate | cytosol | 1.1.1.205 | AT1G79470 or AT1G16350 | -
GMPS_c: GMP synthase | ATP + H2O, water + Glutamine + Xanthosine 5-phosphate → H+, proton + Diphosphate, Pyrophosphate + Adenosine 5-phosphate + Glutamate + Guanosine 5-phosphate | cytosol | 6.3.5.2 | AT1G63660 | -